Biotin metabolism in an organism or community that the file does not name
Subsystem of modelSbo (franciscozorrilla/Chalmers-iGEM2018), a genome-scale metabolic model of an organism or community that the file does not name. It holds 11 reactions and 9 genes.

1. acetyl-CoA carboxylase, reaction (r_0109), EC 6.3.4.14
   acetyl-CoA + ATP + bicarbonate => ADP + H+ + malonyl-CoA + phosphate  (cytoplasm)
   Genes: (KQC45092.1 and KQC41338.1) or KQC41957.1
   Note: Included by getModelFromHomology

2. adenosylmethionine-8-amino-7-oxononanoate transaminase (r_0146), EC 2.6.1.62
   8-amino-7-oxononanoate + S-adenosyl-L-methionine <=> 7,8-diaminononanoate + S-adenosyl-4-methylthio-2-oxobutanoate  (cytoplasm)
   Genes: KQC41296.1
   Note: Included by getModelFromHomology

3. dethiobiotin synthase (r_0335), EC 6.3.3.3
   7,8-diaminononanoate + ATP + CO2 <=> ADP + dethiobiotin + 3 H+ + phosphate  (cytoplasm)
   Genes: KQC41297.1
   Note: Included by getModelFromHomology

4. biotin synthase (r_0229), EC 2.8.1.6
   dethiobiotin + polysulphur <=> biotin + 2 H+  (cytoplasm)
   Genes: KQC43623.1
   Note: Included by getModelFromHomology

5. biotin-[acetyl-CoA-carboxylase] ligase (r_0230), EC 6.3.4.-, 6.3.4.10, 6.3.4.11, 6.3.4.15, 6.3.4.9
   ATP + biotin + H+ => biotinyl-5'-AMP + diphosphate  (cytoplasm)
   Genes: KQC45092.1
   Note: Included by getModelFromHomology

6. B-ketoacyl-ACP synthase (acetoacetyl-ACP) (r_2142), EC 2.3.1.41
   acetyl-ACP + carboxyacetyl-ACP + H+ => CO2 + ACP1 + acetoacetyl-ACP  (mitochondrion)
   Genes: KQC44375.1 and KQC42800.1
   Note: Included by getModelFromHomology

7. 3-oxoacyl-ACP reductase (3-hydroxybutanoyl-ACP) (r_2145), EC 1.1.1.100
   H+ + NADPH + acetoacetyl-ACP => NADP(+) + 3-hydroxybutanoyl-ACP  (mitochondrion)
   Genes: KQC42680.1
   Note: Included by getModelFromHomology

8. B-ketoacyl-ACP synthase (3-oxo-hexanoyl-ACP) (r_2143), EC 2.3.1.41
   carboxyacetyl-ACP + H+ + butanoyl-ACP => CO2 + ACP1 + 3-oxo-hexanoyl-ACP  (mitochondrion)
   Genes: KQC44375.1 and KQC42800.1
   Note: Included by getModelFromHomology

9. 3-oxoacyl-ACP reductase (3-hydroxyhexanoyl-ACP) (r_2146), EC 1.1.1.100
   H+ + NADPH + 3-oxo-hexanoyl-ACP => NADP(+) + 3-hydroxyhexanoyl-ACP  (mitochondrion)
   Genes: KQC42680.1
   Note: Included by getModelFromHomology

10. B-ketoacyl-ACP synthase (3-oxo-octanoyl-ACP) (r_2144), EC 2.3.1.41
   carboxyacetyl-ACP + H+ + hexanoyl-ACP => CO2 + ACP1 + 3-oxo-octanoyl-ACP  (mitochondrion)
   Genes: KQC44375.1 and KQC42800.1
   Note: Included by getModelFromHomology

11. 3-oxoacyl-ACP reductase (3-hydroxyoctanoyl-ACP) (r_2147), EC 1.1.1.100
   H+ + NADPH + 3-oxo-octanoyl-ACP => NADP(+) + 3-hydroxyoctanoyl-ACP  (mitochondrion)
   Genes: KQC42680.1
   Note: Included by getModelFromHomology

Genes: KQC45092.1, KQC41338.1, KQC41957.1, KQC41296.1, KQC43623.1, KQC41297.1, KQC44375.1, KQC42800.1, KQC42680.1